bin_41 (msysbio/microbetag): Transport
Organism: an organism or community that the file does not name
80 reactions and 201 genes.
The model file names no subsystems; reactions are grouped by the subsystem or pathway that their identifiers have in BiGG, VMH, KEGG or MetaCyc, so a group may be only a fragment of its pathway.

reaction | equation | compartment | EC | gene rule | PMID
1,2 diacylglycerol transport via flipping (periplasm to cytoplasm, n-C18:0) | 1,2-Diacyl-sn-glycerol dioctadecanoyl [extracellular space] <=> 1,2-Diacyl-sn-glycerol dioctadecanoyl [cytosol] | several | - | - | -
calcium transport in/out via proton antiporter | Ca2+ [cytosol] + H+ [extracellular space] <=> Ca2+ [extracellular space] + H+ [cytosol] | several | 2.A.19.-.- | bin_41.peg.5496 or bin_41.peg.4021 | -
Methanol diffusion | Methanol [extracellular space] <=> Methanol [cytosol] | several | - | - | -
methanesulfonate transport via ABC system | methanesulfonate [extracellular space] + H2O [cytosol] + ATP [cytosol] => methanesulfonate [cytosol] + ADP [cytosol] + Phosphate [cytosol] + H+ [cytosol] | several | - | bin_41.peg.614 | -
cysteate transport via ABC system | L-Cysteate [extracellular space] + H2O [cytosol] + ATP [cytosol] => L-Cysteate [cytosol] + ADP [cytosol] + Phosphate [cytosol] + H+ [cytosol] | several | - | bin_41.peg.614 | -
phosphate ABC transporter permease protein | PPi [cytosol] + H+ [cytosol] => PPi [extracellular space] + H+ [extracellular space] | several | - | bin_41.peg.650 or bin_41.peg.6408 | -
CO2 transporter via diffusion | CO2 [extracellular space] <=> CO2 [cytosol] | several | - | - | -
ATP phosphohydrolase (disaccharide-importing) | Chitobiose [extracellular space] + H2O [cytosol] + ATP [cytosol] => Chitobiose [cytosol] + ADP [cytosol] + Phosphate [cytosol] + H+ [cytosol] | several | 3.6.3.18 | bin_41.peg.7782 or bin_41.peg.1260 or bin_41.peg.7785 or bin_41.peg.1263 or bin_41.peg.5063 or bin_41.peg.7784 or bin_41.peg.5062 or bin_41.peg.1262 or bin_41.peg.1726 or bin_41.peg.1728 or bin_41.peg.1264 or bin_41.peg.7786 or bin_41.peg.5064 or bin_41.peg.7783 or bin_41.peg.1725 or bin_41.peg.1261 or bin_41.peg.5061 | -
ethanesulfonate transport via ABC system | ethanesulfonate [extracellular space] + H2O [cytosol] + ATP [cytosol] => ethanesulfonate [cytosol] + ADP [cytosol] + Phosphate [cytosol] + H+ [cytosol] | several | - | bin_41.peg.614 | -
L-lysine transport out via proton antiport reversible | L-Lysine [cytosol] + H+ [extracellular space] <=> L-Lysine [extracellular space] + H+ [cytosol] | several | - | bin_41.peg.665 | -
iron (II) transport via diffusion (extracellular to periplasm) | Fe2+ [cytosol] <=> Fe2+ [extracellular space] | several | - | bin_41.peg.7919 | -
Gly-Cys ABC transporters | Gly-Cys [extracellular space] + H2O [cytosol] + ATP [cytosol] => Gly-Cys [cytosol] + ADP [cytosol] + Phosphate [cytosol] + H+ [cytosol] | several | 3.A.1.5.- | bin_41.peg.3086 or bin_41.peg.829 or bin_41.peg.3087 or bin_41.peg.3854 or bin_41.peg.830 | -
ABC-type manganese permease complex | H2O [cytosol] + ATP [cytosol] + Mn2+ [extracellular space] => ADP [cytosol] + Phosphate [cytosol] + Mn2+ [cytosol] + H+ [cytosol] | several | 3.6.3.35, 3.A.1.15.-, 7.2.2.c | bin_41.peg.181 or bin_41.peg.2396 | -
Ammonia transport via diffusion | NH3 [extracellular space] <=> NH3 [cytosol] | several | - | bin_41.peg.2616 | -
formate dehydrogenase (quinone-8: 2 protons) | Formate [cytosol] + 3 H+ [cytosol] + Ubiquinone-8 [cytosol] => CO2 [cytosol] + 2 H+ [extracellular space] + Ubiquinol-8 [cytosol] | several | 1.2.2.1 | bin_41.peg.7812 and bin_41.peg.7813 | -
Lead (Pb+2) ABC transporter | Pb [cytosol] + H2O [cytosol] + ATP [cytosol] => ADP [cytosol] + Phosphate [cytosol] + H+ [cytosol] + Pb [extracellular space] | several | - | bin_41.peg.4977 or bin_41.peg.5187 or bin_41.peg.5010 or bin_41.peg.6420 or bin_41.peg.6587 or bin_41.peg.7175 or bin_41.peg.7176 or bin_41.peg.5184 or bin_41.peg.6571 | -
nitrate transport in via proton symport | Nitrate [extracellular space] + H+ [extracellular space] <=> Nitrate [cytosol] + H+ [cytosol] | several | - | bin_41.peg.1173 | -
Nitrate reductase (Ubiquinol-8) (periplasm) | 2 H+ [cytosol] + Nitrate [cytosol] + Ubiquinol-8 [cytosol] => H2O [cytosol] + 2 H+ [extracellular space] + Nitrite [cytosol] + Ubiquinone-8 [cytosol] | several | 1.7.99.4 | bin_41.peg.1178 | -
Nitrate reductase (Menaquinol-8) (periplasm) | 2 H+ [cytosol] + Nitrate [cytosol] + Menaquinol 8 [cytosol] <=> H2O [cytosol] + 2 H+ [extracellular space] + Nitrite [cytosol] + Menaquinone 8 [cytosol] | several | - | bin_41.peg.1178 | -
Nitrate reductase cytochrome-c type (2 protons translocated) | Cytochrome-C-red [cytosol] + 3 H+ [extracellular space] + Nitrate [cytosol] <=> Cytochrome-C-ox [cytosol] + H2O [cytosol] + Nitrite [cytosol] | several | - | bin_41.peg.1178 | -
nitrite transport in via proton symport, reversible | Nitrite [extracellular space] + H+ [extracellular space] <=> H+ [cytosol] + Nitrite [cytosol] | several | - | bin_41.peg.1173 | -
nonpolar-amino-acid-transporting ATPase | L-Leucine [extracellular space] + H2O [cytosol] + ATP [cytosol] => ADP [cytosol] + Phosphate [cytosol] + H+ [cytosol] + L-Leucine [cytosol] | several | 3.6.3.22 | bin_41.peg.2383 or bin_41.peg.2199 or bin_41.peg.2196 or bin_41.peg.2384 or bin_41.peg.2198 or bin_41.peg.2197 | -
murein polymerizing transglycosylase | 2 Undecaprenyl-diphospho-N-acetylmuramoyl--N-acetylglucosamine-L-ala-D-glu-meso-2-6-diaminopimeloyl-D-ala-D-ala [cytosol] <=> two linked disacharide pentapeptide murein units (uncrosslinked, middle of chain) [extracellular space] + 2 Bactoprenyl diphosphate [extracellular space] | several | - | - | -
phosphatidylethanolamine transport via ABC system (n-C18:0, periplasm) | H2O [cytosol] + ATP [cytosol] + phosphatidylethanolamine dioctadecanoyl [cytosol] <=> ADP [cytosol] + Phosphate [cytosol] + H+ [cytosol] + phosphatidylethanolamine dioctadecanoyl [extracellular space] | several | - | - | -
nonpolar-amino-acid-transporting ATPase | L-Isoleucine [extracellular space] + H2O [cytosol] + ATP [cytosol] => ADP [cytosol] + Phosphate [cytosol] + H+ [cytosol] + L-Isoleucine [cytosol] | several | 3.6.3.22 | bin_41.peg.2198 or bin_41.peg.2197 or bin_41.peg.2199 or bin_41.peg.2196 or bin_41.peg.2384 | -
chloride (Cl-1) transport via diffusion (extracellular to periplasm) | Cl- [cytosol] <=> Cl- [extracellular space] | several | - | bin_41.peg.1499 or bin_41.peg.1491 or bin_41.peg.2845 or bin_41.peg.1499 or bin_41.peg.1491 or bin_41.peg.2845 | -
FMN transport | FMN [cytosol] <=> FMN [extracellular space] | several | - | - | -
Inorganic phosphate transporter | Phosphate [cytosol] + H+ [cytosol] => Phosphate [extracellular space] + H+ [extracellular space] | several | 2.A.20.-.- | bin_41.peg.650 or bin_41.peg.6408 | -
cytochrome-c oxidase (H+/e- = 2) | 0.5 O2 [cytosol] + 6 H+ [cytosol] + 2 Cytochrome c2+ [cytosol] => H2O [cytosol] + 4 H+ [extracellular space] + 2 Cytochrome c3+ [cytosol] | several | 1.9.3.1 | bin_41.peg.1036 and bin_41.peg.1035 and bin_41.peg.1037 | -
TRANS-RXN-213.ce | Formate [cytosol] + Oxalate [extracellular space] <=> Formate [extracellular space] + Oxalate [cytosol] | several | - | bin_41.peg.7814 | -
cobalt (Co+2) transport via diffusion (extracellular to periplasm) | Co2+ [cytosol] <=> Co2+ [extracellular space] | several | - | bin_41.peg.5386 | -
hexanesulfonate transport via ABC system | hexanesulfonate [extracellular space] + H2O [cytosol] + ATP [cytosol] => hexanesulfonate [cytosol] + ADP [cytosol] + Phosphate [cytosol] + H+ [cytosol] | several | - | bin_41.peg.614 | -
putrescine transport via ABC system | H2O [cytosol] + ATP [cytosol] + Putrescine [extracellular space] => ADP [cytosol] + Phosphate [cytosol] + H+ [cytosol] + Putrescine [cytosol] | several | 3.6.3.31 | bin_41.peg.4141 | -
ATP phosphohydrolase (taurine-importing) | H2O [cytosol] + ATP [cytosol] + Taurine [extracellular space] => Taurine [cytosol] + ADP [cytosol] + Phosphate [cytosol] + H+ [cytosol] | several | 3.6.3.36, 3.A.1.17.- | bin_41.peg.614 | -
nickel transport via ABC system | Ni2+ [extracellular space] + H2O [cytosol] + ATP [cytosol] => Ni2+ [cytosol] + ADP [cytosol] + Phosphate [cytosol] + H+ [cytosol] | several | 3.6.3.24, 7.2.2.i | bin_41.peg.6107 or bin_41.peg.3959 or bin_41.peg.6106 or bin_41.peg.3853 or bin_41.peg.3852 or bin_41.peg.1306 or bin_41.peg.7273 or bin_41.peg.3084 or bin_41.peg.4950 or bin_41.peg.4949 or bin_41.peg.6603 | -
Cadmium-translocating P-type ATPase | Cd2+ [cytosol] + H2O [cytosol] + ATP [cytosol] => ADP [cytosol] + Phosphate [cytosol] + H+ [cytosol] + Cd2+ [extracellular space] | several | 3.6.3.3, 3.6.3.46, 3.A.3.-.- | bin_41.peg.4977 or bin_41.peg.5187 or bin_41.peg.5010 or bin_41.peg.6420 or bin_41.peg.6587 or bin_41.peg.7175 or bin_41.peg.7176 or bin_41.peg.5184 or bin_41.peg.6571 | -
cadminum transport out via antiport | K+ [extracellular space] + H+ [extracellular space] + Cd2+ [cytosol] <=> H+ [cytosol] + K+ [cytosol] + Cd2+ [extracellular space] | several | - | bin_41.peg.6412 or bin_41.peg.6583 or bin_41.peg.1534 | -
TRANS-RXNAVI-26848.ce | FAD [cytosol] <=> FAD [extracellular space] | several | - | - | -
Vitamin ABC transport | H2O [cytosol] + ATP [cytosol] + Vitamin B12 [extracellular space] => Vitamin B12 [cytosol] + ADP [cytosol] + Phosphate [cytosol] + H+ [cytosol] | several | - | bin_41.peg.3830 | -
Biotin ABC transporter | H2O [cytosol] + ATP [cytosol] + BIOT [extracellular space] => ADP [cytosol] + Phosphate [cytosol] + H+ [cytosol] + BIOT [cytosol] | several | - | bin_41.peg.5778 | -
- | Ubiquinone-8 [cytosol] <=> Ubiquinone-8 [extracellular space] | several | - | - | -
spermidine transport via ABC system | Spermidine [extracellular space] + H2O [cytosol] + ATP [cytosol] => ADP [cytosol] + Phosphate [cytosol] + H+ [cytosol] + Spermidine [cytosol] | several | 3.6.3.31 | bin_41.peg.4141 | -
H2Ot5 | H2O [cytosol] => H2O [extracellular space] | several | - | - | -
cytochrome oxidase bo3 (ubiquinol-8: 2.5 protons) | 0.5 O2 [cytosol] + 2.5 H+ [cytosol] + Ubiquinol-8 [cytosol] => H2O [cytosol] + 2.5 H+ [extracellular space] + Ubiquinone-8 [cytosol] | several | - | (bin_41.peg.1478 or bin_41.peg.7993 or bin_41.peg.2625) and (bin_41.peg.2626 or bin_41.peg.1479 or bin_41.peg.7992) | -
Heme transport via ABC system | Heme [extracellular space] + H2O [cytosol] + ATP [cytosol] => ADP [cytosol] + Phosphate [cytosol] + Heme [cytosol] + H+ [cytosol] | several | - | bin_41.peg.4276 | -
D-alanyl-D-alanine (DalaDala) transport via ABC system (periplasm) | Ala-Ala [extracellular space] + H2O [cytosol] + ATP [cytosol] => ADP [cytosol] + Phosphate [cytosol] + H+ [cytosol] + Ala-Ala [cytosol] | several | 3.6.3.23 | bin_41.peg.2774 or bin_41.peg.1936 or bin_41.peg.832 or bin_41.peg.1244 or bin_41.peg.3031 or bin_41.peg.7274 or bin_41.peg.8003 or bin_41.peg.1937 or bin_41.peg.4157 | -
phosphate-transporting ATPase | H2O [cytosol] + ATP [cytosol] + Phosphate [extracellular space] => ADP [cytosol] + 2 Phosphate [cytosol] + H+ [cytosol] | several | 3.6.3.27, 3.A.1.7.-, 7.3.2.1 | bin_41.peg.7132 or bin_41.peg.7489 or bin_41.peg.1189 or bin_41.peg.6400 or bin_41.peg.6850 or bin_41.peg.6399 or bin_41.peg.6540 or bin_41.peg.6539 or bin_41.peg.6849 or bin_41.peg.6398 or bin_41.peg.6851 or bin_41.peg.5567 or bin_41.peg.6852 or bin_41.peg.6402 or bin_41.peg.6401 | -
sulfate transport in via proton symport | Sulfate [extracellular space] + H+ [extracellular space] <=> Sulfate [cytosol] + H+ [cytosol] | several | 2.A.53.-.- | bin_41.peg.4343 | -
Isethionate transport via ABC system | Isethionate [extracellular space] + H2O [cytosol] + ATP [cytosol] => Isethionate [cytosol] + ADP [cytosol] + Phosphate [cytosol] + H+ [cytosol] | several | - | bin_41.peg.614 | -
MOPS transport via ABC system | H2O [cytosol] + ATP [cytosol] + MOPS [extracellular space] => MOPS [cytosol] + ADP [cytosol] + Phosphate [cytosol] + H+ [cytosol] | several | - | bin_41.peg.614 | -
NAD(P) transhydrogenase (periplasm) | NADH [cytosol] + NADP [cytosol] + 2 H+ [extracellular space] <=> NAD [cytosol] + NADPH [cytosol] + 2 H+ [cytosol] | several | 1.6.1.1 | bin_41.peg.1396 or bin_41.peg.1395 or bin_41.peg.1397 | -
FE3t4 | fe3 [extracellular space] => fe3 [cytosol] | several | - | bin_41.peg.7728 and bin_41.peg.4803 | -
oligopeptide-transporting ATPase | H2O [cytosol] + ATP [cytosol] + Cys-Gly [extracellular space] => ADP [cytosol] + Phosphate [cytosol] + H+ [cytosol] + Cys-Gly [cytosol] | several | 3.6.3.23, 3.A.1.5.- | bin_41.peg.2774 or bin_41.peg.1936 or bin_41.peg.832 or bin_41.peg.1244 or bin_41.peg.3031 or bin_41.peg.7274 or bin_41.peg.8003 or bin_41.peg.1937 or bin_41.peg.4157 | -
nonpolar-amino-acid-transporting ATPase | H2O [cytosol] + ATP [cytosol] + L-Valine [extracellular space] => ADP [cytosol] + Phosphate [cytosol] + H+ [cytosol] + L-Valine [cytosol] | several | 3.6.3.22 | bin_41.peg.2198 or bin_41.peg.2197 or bin_41.peg.2199 or bin_41.peg.2196 or bin_41.peg.2384 | -
hydrogenase (ubiquinone-8: 2 protons) (periplasm) | H2 [cytosol] + 2 H+ [cytosol] + Ubiquinone-8 [cytosol] => 2 H+ [extracellular space] + Ubiquinol-8 [cytosol] | several | 1.18.99.1 | bin_41.peg.2626 or bin_41.peg.1479 or bin_41.peg.7992 | -
sulfoacetate transport via ABC system | H2O [cytosol] + ATP [cytosol] + Sulfoacetate [extracellular space] => Sulfoacetate [cytosol] + ADP [cytosol] + Phosphate [cytosol] + H+ [cytosol] | several | - | bin_41.peg.614 | -
Cobinamide transport via ABC system (uptake, periplasm) | Cobinamide [extracellular space] + H2O [cytosol] + ATP [cytosol] <=> ADP [cytosol] + Phosphate [cytosol] + H+ [cytosol] + Cobinamide [cytosol] | several | 7.6.2.g | - | -
O2 transport via diffusion | O2 [extracellular space] <=> O2 [cytosol] | several | - | - | -
ATP phosphohydrolase (ferric-ion-transporting) | H2O [cytosol] + ATP [cytosol] + fe3 [extracellular space] => ADP [cytosol] + Phosphate [cytosol] + H+ [cytosol] + fe3 [cytosol] | several | 3.6.3.30, 7.2.2.e | - | -
thiamine transport via ABC system | H2O [cytosol] + ATP [cytosol] + Thiamin [extracellular space] => ADP [cytosol] + Phosphate [cytosol] + H+ [cytosol] + Thiamin [cytosol] | several | 7.6.2.p | - | -
ATP phosphohydrolase (glycerol-3-phosphate-importing) | Glycerol-3-phosphate [extracellular space] + H2O [cytosol] + ATP [cytosol] => ADP [cytosol] + Phosphate [cytosol] + H+ [cytosol] + Glycerol-3-phosphate [cytosol] | several | 3.6.3.20, 7.6.2.j | bin_41.peg.4625 or bin_41.peg.4626 or bin_41.peg.5748 | -
cytochrome oxidase bd (menaquinol-8: 2 protons) (periplasm) | 0.5 O2 [cytosol] + 2 H+ [cytosol] + Menaquinol 8 [cytosol] => H2O [cytosol] + 2 H+ [extracellular space] + Menaquinone 8 [cytosol] | several | - | bin_41.peg.2626 or bin_41.peg.1479 or bin_41.peg.7992 or bin_41.peg.1478 or bin_41.peg.7993 or bin_41.peg.2625 | -
Mercury (Hg+2) ABC transporter (periplasm) | Hg2+ [cytosol] + H2O [cytosol] + ATP [cytosol] => ADP [cytosol] + Phosphate [cytosol] + H+ [cytosol] + Hg2+ [extracellular space] | several | - | bin_41.peg.4977 or bin_41.peg.5187 or bin_41.peg.5010 or bin_41.peg.6420 or bin_41.peg.6587 or bin_41.peg.7175 or bin_41.peg.7176 or bin_41.peg.5184 or bin_41.peg.6571 | -
D-xylose transport via ABC system | H2O [cytosol] + ATP [cytosol] + Xylose [extracellular space] => ADP [cytosol] + Phosphate [cytosol] + H+ [cytosol] + Xylose [cytosol] | several | - | bin_41.peg.1817 or bin_41.peg.1818 | -
manganese transport in via proton symport | Mn2+ [extracellular space] + H+ [extracellular space] => Mn2+ [cytosol] + H+ [cytosol] | several | 2.A.55.-.- | bin_41.peg.3884 | -
phosphatidylglycerol transport via ABC system (n-C18:0, periplasm) | H2O [cytosol] + ATP [cytosol] + Phosphatidylglycerol dioctadecanoyl [cytosol] <=> ADP [cytosol] + Phosphate [cytosol] + H+ [cytosol] + Phosphatidylglycerol dioctadecanoyl [extracellular space] | several | - | - | -
K(+)-importing ATPase | H2O [cytosol] + ATP [cytosol] + K+ [extracellular space] => ADP [cytosol] + Phosphate [cytosol] + H+ [cytosol] + K+ [cytosol] | several | 3.6.3.10, 3.6.3.12, 7.2.2.d | bin_41.peg.3943 or bin_41.peg.3944 or bin_41.peg.3945 | -
Adenosylcobalamin transport via ABC system (periplasm) | H2O [cytosol] + ATP [cytosol] + Calomide [extracellular space] => ADP [cytosol] + Phosphate [cytosol] + H+ [cytosol] + Calomide [cytosol] | several | 3.6.3.33 | bin_41.peg.3830 | -
butanesulfonate transport via ABC system | H2O [cytosol] + ATP [cytosol] + butanesulfonate [extracellular space] => butanesulfonate [cytosol] + ADP [cytosol] + Phosphate [cytosol] + H+ [cytosol] | several | - | bin_41.peg.614 | -
NMN permease (periplasm) | Nicotinamide ribonucleotide [extracellular space] <=> Nicotinamide ribonucleotide [cytosol] | several | - | bin_41.peg.7280 | -
Proton sodium antiport | Na+ [extracellular space] + H+ [cytosol] <=> Na+ [cytosol] + H+ [extracellular space] | several | - | bin_41.peg.3275 or bin_41.peg.5785 or bin_41.peg.691 or bin_41.peg.2527 or bin_41.peg.3275 or bin_41.peg.5785 or bin_41.peg.691 or bin_41.peg.2527 | -
NADH dehydrogenase (ubiquinone-8 & 3.5 protons) | NADH [cytosol] + 4.5 H+ [cytosol] + Ubiquinone-8 [cytosol] <=> NAD [cytosol] + 3.5 H+ [extracellular space] + Ubiquinol-8 [cytosol] | several | 1.6.5.3 | (bin_41.peg.2350 or bin_41.peg.760) and (bin_41.peg.7184 or bin_41.peg.6947 or bin_41.peg.2343) and (bin_41.peg.7178 or bin_41.peg.2352 or bin_41.peg.762) and (bin_41.peg.2348 or bin_41.peg.7180 or bin_41.peg.6953) and (bin_41.peg.2349 or bin_41.peg.759) and bin_41.peg.757 and (bin_41.peg.2351 or bin_41.peg.761) and (bin_41.peg.7181 or bin_41.peg.2346 or bin_41.peg.6951) and (bin_41.peg.7182 or bin_41.peg.6950 or bin_41.peg.2345) and (bin_41.peg.2342 or bin_41.peg.7185 or bin_41.peg.6946) and (bin_41.peg.6952 or bin_41.peg.2347) and (bin_41.peg.6948 or bin_41.peg.2344 or bin_41.peg.7183) and bin_41.peg.6954 | -
Cob(1)alamin transport via ABC system (periplasm) | H2O [cytosol] + ATP [cytosol] + Cbl [extracellular space] => ADP [cytosol] + Phosphate [cytosol] + H+ [cytosol] + Cbl [cytosol] | several | 3.6.3.33 | bin_41.peg.3830 | -
Maltose-ABC transport | H2O [cytosol] + ATP [cytosol] + Maltose [extracellular space] => ADP [cytosol] + Phosphate [cytosol] + H+ [cytosol] + Maltose [cytosol] | several | 3.6.3.18, 3.6.3.19, 3.A.1.1.- | bin_41.peg.4091 or bin_41.peg.5105 or bin_41.peg.4143 or bin_41.peg.2912 or bin_41.peg.2917 or bin_41.peg.7314 or bin_41.peg.1994 or bin_41.peg.1377 or bin_41.peg.7259 or bin_41.peg.6077 or bin_41.peg.7798 or bin_41.peg.466 or bin_41.peg.1446 or bin_41.peg.1147 or bin_41.peg.4338 or bin_41.peg.4337 or bin_41.peg.7797 or bin_41.peg.2521 or bin_41.peg.4142 or bin_41.peg.4378 or bin_41.peg.5815 or bin_41.peg.5104 or bin_41.peg.3109 or bin_41.peg.7260 or bin_41.peg.1376 or bin_41.peg.467 or bin_41.peg.3308 or bin_41.peg.1447 or bin_41.peg.4352 or bin_41.peg.1995 or bin_41.peg.6078 or bin_41.peg.5292 or bin_41.peg.1146 or bin_41.peg.5282 or bin_41.peg.1707 or bin_41.peg.4092 or bin_41.peg.5915 or bin_41.peg.1697 or bin_41.peg.5912 or bin_41.peg.4089 | -
magnesium transport in/out via permease (no H+) | Mg [cytosol] <=> Mg [extracellular space] | several | 1.A.35.-.- | bin_41.peg.5386 | -
Mg2+-importing ATPase | H2O [cytosol] + ATP [cytosol] + Mg [extracellular space] => ADP [cytosol] + Phosphate [cytosol] + H+ [cytosol] + Mg [cytosol] | several | 3.6.3.2, 7.2.2.m | - | -
Copper transport via ABC system | Cu2+ [extracellular space] + H2O [cytosol] + ATP [cytosol] => ADP [cytosol] + Phosphate [cytosol] + Cu2+ [cytosol] + H+ [cytosol] | several | - | bin_41.peg.4977 or bin_41.peg.5187 or bin_41.peg.5010 or bin_41.peg.6420 or bin_41.peg.6587 or bin_41.peg.7175 or bin_41.peg.7176 or bin_41.peg.5184 or bin_41.peg.6571 | -
Copper-transporting ATPase | H2O [cytosol] + ATP [cytosol] + Cu2+ [cytosol] => ADP [cytosol] + Phosphate [cytosol] + Cu2+ [extracellular space] + H+ [cytosol] | several | 3.6.3.-, 3.6.3.4, 3.A.3.-.- | bin_41.peg.4977 or bin_41.peg.5187 or bin_41.peg.5010 or bin_41.peg.6420 or bin_41.peg.6587 or bin_41.peg.7175 or bin_41.peg.7176 or bin_41.peg.5184 or bin_41.peg.6571 | -
zinc transport via ABC system | H2O [cytosol] + ATP [cytosol] + Zn2+ [extracellular space] => ADP [cytosol] + Phosphate [cytosol] + Zn2+ [cytosol] + H+ [cytosol] | several | 3.A.1.15.-, 7.2.2.s | bin_41.peg.180 or bin_41.peg.2397 or bin_41.peg.2395 | -
ZN2t4 | Zn2+ [cytosol] + H+ [extracellular space] + K+ [extracellular space] <=> Zn2+ [extracellular space] + H+ [cytosol] + K+ [cytosol] | several | - | bin_41.peg.6412 or bin_41.peg.6583 or bin_41.peg.1534 | -